One subsystem of 1613.511 (emmamglass/ProbioticsAndWomensHealth), a genome-scale metabolic model of Limosilactobacillus fermentum: 10 reactions and 14 genes.
The model file names no subsystems; reactions are grouped by the subsystem or pathway that their identifiers have in BiGG, VMH, KEGG or MetaCyc, so a group may be only a fragment of its pathway.
Identifiers like lfe:LAF_0756 are KEGG genes, often of other species, which seem to stand in for this genome's matching genes.

reaction | equation | compartment | EC | gene rule | PMID
Phosphoribosyladenosine Triphosphate:Pyrophosphate Phosphoribosyltransferase | ATP + PRPP → Phosphoribosyl-ATP + PPi + H+ | cytosol | 2.4.2.17 | lfe:LAF_0756 or lfe:LAF_0755 | -
Phosphoribosyl-Atp Pyrophosphatase | H2O + Phosphoribosyl-ATP → PPi + 2 H+ + Phosphoribosyl-AMP | cytosol | 3.6.1.31 | vff:VITFI_CDS0187 or lfe:LAF_0763 | -
1-(5-phospho-D-ribosyl)-AMP 1,6-hydrolase | Phosphoribosyl-AMP + H2O ⇌ phosphoribosylformiminoaicar-phosphate | cytosol | 3.5.4.19 | lff:LBFF_0786 or vff:VITFI_CDS0187 | -
1-(5-Phosphoribosyl)-5-[(5-Phosphoribosylamino)Methylideneamino]Imidazole-4-Carboxamide Ketol-Isomerase | phosphoribosylformiminoaicar-phosphate ⇌ phosphoribulosylformimino-AICAR-phosphate | cytosol | 5.3.1.16 | lfe:LAF_0760 | -
GLUTAMIDOTRANS-RXN | L-Glutamine + phosphoribulosylformimino-AICAR-phosphate → D-erythro-imidazol-glycerol-phosphate + L-Glutamate + H+ + AICAR | cytosol | 2.4.2.-, 4.1.3.-, 4.3.2.10 | lor:AYI71_15025 or lfe:LAF_0759 or lff:LBFF_0785 or lfe:LAF_0753 | -
5-Amino-2-oxopentanoate:2-oxoglutarate aminotransferase | imidazole acetol-phosphate + L-Glutamate ⇌ L-histidinol-phosphate + 2-Oxoglutarate | cytosol | 2.6.1.9 | lfe:LAF_0764 | -
HISTIDPHOS-RXN | H2O + L-histidinol-phosphate → Phosphate + L-Histidinol | cytosol | 3.1.3.15 | lfe:LAF_0754 | -
Histidinol dehydrogenase | L-Histidinol + NAD ⇌ NADH + H+ + L-Histidinal | cytosol | 1.1.1.23 | lff:LBFF_0780 | -
Histidinal dehydrogenase | L-Histidinal + H2O + NAD ⇌ L-Histidine + NADH + 2 H+ | cytosol | 1.1.1.23 | lff:LBFF_0780 | -
D-erythro-1-(Imidazol-4-yl)glycerol 3-phosphate hydro-lyase | D-erythro-imidazol-glycerol-phosphate → H2O + imidazole acetol-phosphate | cytosol | 4.2.1.19 | lfe:LAF_0758 | -

Genes: lfe:LAF_0764, lfe:LAF_0760, lor:AYI71_15025, lfe:LAF_0759, lff:LBFF_0785, lfe:LAF_0753, lfe:LAF_0758, lff:LBFF_0786, vff:VITFI_CDS0187, lff:LBFF_0780, lfe:LAF_0756, lfe:LAF_0755, lfe:LAF_0763, lfe:LAF_0754

Subsystem: Histidine metabolism